A KEGG organism pathway
Organism: Cyanobacterium sp. HL-69 (Prokaryotes > Bacteria > Cyanobacteriota > Cyanobacterium) (part 3 of 6)
The steps and any description are KEGG's general ones. This genome's genes are matched to them by orthology.

Reaction sequence 37:
(1) L-Serine <=> O-Acetyl-L-serine. L-Serine + Acetyl-CoA <=> O-Acetyl-L-serine + CoA (R00586, EC 2.3.1.30). Catalysed by serine O-acetyltransferase: cysE (AA637_04940), cysE-2 (AA637_12295).
(2) O-Acetyl-L-serine + Hydrogen sulfide <=> L-Cysteine. O-Acetyl-L-serine + Hydrogen sulfide <=> L-Cysteine + Acetate (R00897, EC 2.5.1.47). Catalysed by cysteine synthase: cysK (AA637_05580), cysK-2 (AA637_06120).

Reaction sequence 38:
(1) Nitrate <=> Nitrite. Nitrite + H2O + 2 Oxidized ferredoxin <=> Nitrate + 2 Reduced ferredoxin (R00791, EC 1.7.7.2). Catalysed by ferredoxin-nitrate reductase: narB (AA637_10215).
(2) Nitrite <=> Ammonia. Ammonia + 2 H2O + 6 Oxidized ferredoxin <=> Nitrite + 6 Reduced ferredoxin + 6 H+ (R00790, EC 1.7.7.1). Catalysed by ferredoxin-nitrite reductase: nirA (AA637_06910).

Reaction sequence 39:
(1) Phosphoenolpyruvate + CO2 <=> Oxaloacetate. Orthophosphate + Oxaloacetate <=> H2O + Phosphoenolpyruvate + CO2 (R00345, EC 4.1.1.31). Catalysed by phosphoenolpyruvate carboxylase: ppcA (AA637_14585).
(2) Oxaloacetate <=> (S)-Malate. (S)-Malate + NAD+ <=> Oxaloacetate + NADH + H+ (R00342, EC 1.1.1.37). Catalysed by malate dehydrogenase: mdh (AA637_02500).

Reaction sequence 40:
(1) L-Proline <=> (S)-1-Pyrroline-5-carboxylate. L-Proline + Quinone <=> (S)-1-Pyrroline-5-carboxylate + Hydroquinone (R01253, EC 1.5.5.2). Catalysed by RHH-type transcriptional regulator, proline utilization regulon repressor / proline dehydrogenase / delta 1-pyrroline-5-carboxylate dehydrogenase: putA (AA637_09505).
(2) (S)-1-Pyrroline-5-carboxylate <=> L-Glutamate 5-semialdehyde. L-Glutamate 5-semialdehyde <=> (S)-1-Pyrroline-5-carboxylate + H2O (R03314). Non-enzymatic.
(3) L-Glutamate 5-semialdehyde <=> L-Glutamate. L-Glutamate 5-semialdehyde + NADP+ + H2O <=> L-Glutamate + NADPH + H+ (R13148, EC 1.2.1.88). Catalysed by RHH-type transcriptional regulator, proline utilization regulon repressor / proline dehydrogenase / delta 1-pyrroline-5-carboxylate dehydrogenase: putA.

Reaction sequence 41:
(1) GDP-mannose <=> GDP-4-dehydro-6-deoxy-D-mannose. GDP-mannose <=> GDP-4-dehydro-6-deoxy-D-mannose + H2O (R00888, EC 4.2.1.47). Catalysed by GDPmannose 4,6-dehydratase: gmd (AA637_09245), gmd-2 (AA637_10560).
(2) GDP-4-dehydro-6-deoxy-D-mannose <=> GDP-L-fucose. GDP-L-fucose + NADP+ <=> GDP-4-dehydro-6-deoxy-D-mannose + NADPH + H+ (R05692, EC 1.1.1.271). Catalysed by GDP-L-fucose synthase: fcI (AA637_09250).

Reaction sequence 42 (genes listed for only part of it):
(1) Acetyl-CoA + Oxaloacetate <=> Citrate. Reaction R00351 (gltA), as in step 1 of reaction sequence 13.
(2) Citrate <=> Isocitrate. Reaction R01325 (acnB), as in step 2 of reaction sequence 13. Then: Reaction R01900 (acnB), as in step 2 of reaction sequence 13. Alternatively: Reaction R01324 (acnB), as in step 2 of reaction sequence 13.
(3) Isocitrate <=> 2-Oxoglutarate. Reaction R01899 (icd), as in step 3 of reaction sequence 13. Then: Reaction R00268 (icd), as in step 3 of reaction sequence 13. Alternatively: Reaction R00267 (icd), as in step 3 of reaction sequence 13.
(4) 2-Oxoglutarate + Enzyme N6-(lipoyl)lysine => [Dihydrolipoyllysine-residue succinyltransferase] S-succinyldihydrolipoyllysine. Reaction R00621 then R03316 or R01700. No gene is listed for this step.
(5) [Dihydrolipoyllysine-residue succinyltransferase] S-succinyldihydrolipoyllysine => Succinyl-CoA + Enzyme N6-(dihydrolipoyl)lysine. Reaction R02570. No gene is listed for this step.
(6) Enzyme N6-(dihydrolipoyl)lysine <=> Enzyme N6-(lipoyl)lysine. Enzyme N6-(dihydrolipoyl)lysine + NAD+ <=> Enzyme N6-(lipoyl)lysine + NADH + H+ (R07618, EC 1.8.1.4). Catalysed by dihydrolipoyl dehydrogenase: pdhD.
(7) Succinyl-CoA <=> Succinate. ATP + Succinate + CoA <=> ADP + Orthophosphate + Succinyl-CoA (R00405, EC 6.2.1.5). Catalysed by succinyl-CoA synthetase alpha subunit: sucD (AA637_09295); succinyl-CoA synthetase beta subunit: sucC (AA637_05375).
(8) Succinate <=> Fumarate. Quinone + Succinate <=> Hydroquinone + Fumarate (R02164, EC 1.3.5.1). Catalysed by succinate dehydrogenase flavoprotein subunit: sdhA (AA637_11950); succinate dehydrogenase iron-sulfur subunit: sdhB (AA637_03140); succinate dehydrogenase cytochrome b subunit: sdhC (AA637_07070).
(9) Fumarate <=> (S)-Malate. (S)-Malate <=> Fumarate + H2O (R01082, EC 4.2.1.2). Catalysed by fumarate hydratase, class II: fumC (AA637_06475).
(10) (S)-Malate <=> Oxaloacetate. Reaction R00342 (mdh), as in step 2 of reaction sequence 39.

Reaction sequence 43 (genes listed for only part of it):
(1) GTP <=> Formamidopyrimidine nucleoside triphosphate. Reaction R00428 (folE2, folE1), as in step 1 of reaction sequence 12.
(2) Formamidopyrimidine nucleoside triphosphate <=> 2,5-Diaminopyrimidine nucleoside triphosphate. Reaction R05046 (folE2, folE1), as in step 2 of reaction sequence 12.
(3) 2,5-Diaminopyrimidine nucleoside triphosphate <=> 2,5-Diamino-6-(5'-triphosphoryl-3',4'-trihydroxy-2'-oxopentyl)-amino-4-oxopyrimidine. Reaction R05048 (folE2, folE1), as in step 3 of reaction sequence 12.
(4) 2,5-Diamino-6-(5'-triphosphoryl-3',4'-trihydroxy-2'-oxopentyl)-amino-4-oxopyrimidine <=> 7,8-Dihydroneopterin 3'-triphosphate. Reaction R04639 (folE2, folE1), as in step 4 of reaction sequence 12.
(5) 7,8-Dihydroneopterin 3'-triphosphate <=> Dihydroneopterin phosphate. Reaction R04638. No gene is listed for this step.
(6) Dihydroneopterin phosphate <=> 7,8-Dihydroneopterin. Reaction R04621. No gene is listed for this step.
(7) 7,8-Dihydroneopterin <=> 6-(Hydroxymethyl)-7,8-dihydropterin. 7,8-Dihydroneopterin <=> Glycolaldehyde + 6-(Hydroxymethyl)-7,8-dihydropterin (R03504, EC 4.1.2.25). Catalysed by 7,8-dihydroneopterin aldolase/epimerase/oxygenase: folB (AA637_07140).
(8) 6-(Hydroxymethyl)-7,8-dihydropterin <=> 6-Hydroxymethyl-7,8-dihydropterin diphosphate. ATP + 6-(Hydroxymethyl)-7,8-dihydropterin <=> AMP + 6-Hydroxymethyl-7,8-dihydropterin diphosphate (R03503, EC 2.7.6.3). Catalysed by 2-amino-4-hydroxy-6-hydroxymethyldihydropteridine diphosphokinase: folK (AA637_13060).
(9) From the product of step 7: 6-(Hydroxymethyl)-7,8-dihydropterin <=> Dihydropteroate. 6-(Hydroxymethyl)-7,8-dihydropterin + 4-Aminobenzoate <=> Dihydropteroate + H2O (R03066, EC 2.5.1.15). Catalysed by dihydropteroate synthase: folP (AA637_10450).
(10) From the product of step 8: 6-Hydroxymethyl-7,8-dihydropterin diphosphate <=> Dihydropteroate. 6-Hydroxymethyl-7,8-dihydropterin diphosphate + 4-Aminobenzoate <=> Diphosphate + Dihydropteroate (R03067, EC 2.5.1.15). Catalysed by dihydropteroate synthase: folP.
(11) Dihydropteroate <=> Dihydrofolate. ATP + Dihydropteroate + L-Glutamate <=> ADP + Orthophosphate + Dihydrofolate (R02237, EC 6.3.2.12, 6.3.2.17). Catalysed by dihydrofolate synthase / folylpolyglutamate synthase: folC (AA637_07485).
(12) Dihydrofolate <=> Tetrahydrofolate. Reaction R00936 or R00939. No gene is listed for this step.

Reaction sequence 44 (genes listed for only part of it):
(1) 5-Phospho-alpha-D-ribose 1-diphosphate <=> 1-(5-Phospho-D-ribosyl)-ATP. 1-(5-Phospho-D-ribosyl)-ATP + Diphosphate <=> ATP + 5-Phospho-alpha-D-ribose 1-diphosphate (R01071, EC 2.4.2.17). Catalysed by ATP phosphoribosyltransferase: hisG (AA637_07785); ATP phosphoribosyltransferase regulatory subunit: hisZ (AA637_07050).
(2) 1-(5-Phospho-D-ribosyl)-ATP <=> Phosphoribosyl-AMP. 1-(5-Phospho-D-ribosyl)-ATP + H2O <=> Phosphoribosyl-AMP + Diphosphate (R04035, EC 3.6.1.31). Catalysed by phosphoribosyl-AMP cyclohydrolase / phosphoribosyl-ATP pyrophosphohydrolase: hisIE (AA637_11220).
(3) Phosphoribosyl-AMP <=> 5-(5-Phospho-D-ribosylaminoformimino)-1-(5-phosphoribosyl)-imidazole-4-carboxamide. Phosphoribosyl-AMP + H2O <=> 5-(5-Phospho-D-ribosylaminoformimino)-1-(5-phosphoribosyl)-imidazole-4-carboxamide (R04037, EC 3.5.4.19). Catalysed by phosphoribosyl-AMP cyclohydrolase / phosphoribosyl-ATP pyrophosphohydrolase: hisIE.
(4) 5-(5-Phospho-D-ribosylaminoformimino)-1-(5-phosphoribosyl)-imidazole-4-carboxamide <=> N-(5'-Phospho-D-1'-ribulosylformimino)-5-amino-1-(5''-phospho-D-ribosyl)-4-imidazolecarboxamide (R04640, EC 5.3.1.16). Catalysed by phosphoribosylformimino-5-aminoimidazole carboxamide ribotide isomerase: hisA (AA637_12825).
(5) N-(5'-Phospho-D-1'-ribulosylformimino)-5-amino-1-(5''-phospho-D-ribosyl)-4-imidazolecarboxamide <=> D-erythro-1-(Imidazol-4-yl)glycerol 3-phosphate. N-(5'-Phospho-D-1'-ribulosylformimino)-5-amino-1-(5''-phospho-D-ribosyl)-4-imidazolecarboxamide + L-Glutamine <=> D-erythro-1-(Imidazol-4-yl)glycerol 3-phosphate + 1-(5'-Phosphoribosyl)-5-amino-4-imidazolecarboxamide + L-Glutamate (R04558, EC 4.3.2.10). Catalysed by imidazole glycerol-phosphate synthase subunit HisF: hisF (AA637_02245); imidazole glycerol-phosphate synthase subunit HisH: hisH (AA637_15055).
(6) D-erythro-1-(Imidazol-4-yl)glycerol 3-phosphate <=> 3-(Imidazol-4-yl)-2-oxopropyl phosphate. D-erythro-1-(Imidazol-4-yl)glycerol 3-phosphate <=> 3-(Imidazol-4-yl)-2-oxopropyl phosphate + H2O (R03457, EC 4.2.1.19). Catalysed by imidazoleglycerol-phosphate dehydratase: hisB (AA637_08510).
(7) 3-(Imidazol-4-yl)-2-oxopropyl phosphate <=> L-Histidinol phosphate. L-Histidinol phosphate + 2-Oxoglutarate <=> 3-(Imidazol-4-yl)-2-oxopropyl phosphate + L-Glutamate (R03243, EC 2.6.1.9). Catalysed by histidinol-phosphate aminotransferase: hisC (AA637_04535).
(8) L-Histidinol phosphate <=> L-Histidinol. Reaction R03013. No gene is listed for this step.
(9) L-Histidinol <=> L-Histidinal. L-Histidinol + NAD+ <=> L-Histidinal + NADH + H+ (R03012, EC 1.1.1.23). Catalysed by histidinol dehydrogenase: hisD (AA637_08470).
(10) L-Histidinal <=> L-Histidine. L-Histidinal + H2O + NAD+ <=> L-Histidine + NADH + H+ (R01163, EC 1.1.1.23). Catalysed by histidinol dehydrogenase: hisD.

Reaction sequence 45 (genes listed for only part of it):
(1) Chorismate <=> Isochorismate (R01717, EC 5.4.4.2). Catalysed by menaquinone-specific isochorismate synthase: menF (AA637_12765).
(2) Isochorismate <=> 2-Succinyl-5-enolpyruvyl-6-hydroxy-3-cyclohexene-1-carboxylate. Isochorismate + 2-Oxoglutarate <=> 2-Succinyl-5-enolpyruvyl-6-hydroxy-3-cyclohexene-1-carboxylate + CO2 (R08165, EC 2.2.1.9). Catalysed by 2-succinyl-5-enolpyruvyl-6-hydroxy-3-cyclohexene-1-carboxylate synthase: menD (AA637_09220).
(3) 2-Succinyl-5-enolpyruvyl-6-hydroxy-3-cyclohexene-1-carboxylate <=> (1R,6R)-6-Hydroxy-2-succinylcyclohexa-2,4-diene-1-carboxylate. Reaction R08166. No gene is listed for this step.
(4) (1R,6R)-6-Hydroxy-2-succinylcyclohexa-2,4-diene-1-carboxylate <=> 2-Succinylbenzoate. 2-Succinylbenzoate + H2O <=> (1R,6R)-6-Hydroxy-2-succinylcyclohexa-2,4-diene-1-carboxylate (R04031, EC 4.2.1.113). Catalysed by o-succinylbenzoate synthase: menC (AA637_01890).
(5) 2-Succinylbenzoate <=> 2-Succinylbenzoyl-CoA. ATP + 2-Succinylbenzoate + CoA <=> AMP + Diphosphate + 2-Succinylbenzoyl-CoA (R04030, EC 6.2.1.26). Catalysed by o-succinylbenzoate---CoA ligase: menE (AA637_07590).
(6) 2-Succinylbenzoyl-CoA <=> 1,4-Dihydroxy-2-naphthoyl-CoA. 2-Succinylbenzoyl-CoA <=> 1,4-Dihydroxy-2-naphthoyl-CoA + H2O (R07263, EC 4.1.3.36). Catalysed by naphthoate synthase: menB (AA637_09615).
(7) 1,4-Dihydroxy-2-naphthoyl-CoA <=> 1,4-Dihydroxy-2-naphthoate. 1,4-Dihydroxy-2-naphthoyl-CoA + H2O <=> 1,4-Dihydroxy-2-naphthoate + CoA (R07262, EC 3.1.2.28). Catalysed by 1,4-dihydroxy-2-naphthoyl-CoA hydrolase: AA637_01035.
(8) 1,4-Dihydroxy-2-naphthoate <=> 2-Carboxy-1,4-naphthoquinone. Reaction R12254. No gene is listed for this step.
(9) 2-Carboxy-1,4-naphthoquinone + Phytyl diphosphate <=> 2-Phytyl-1,4-naphthoquinone. Phytyl diphosphate + 2-Carboxy-1,4-naphthoquinone <=> 2-Phytyl-1,4-naphthoquinone + Diphosphate + CO2 (R12255, EC 2.5.1.130). Catalysed by 2-carboxy-1,4-naphthoquinone phytyltransferase: menA (AA637_12770).
(10) 2-Phytyl-1,4-naphthoquinone <=> Demethylphylloquinol. 2-Phytyl-1,4-naphthoquinone + NADPH + H+ <=> Demethylphylloquinol + NADP+ (R11061, EC 1.6.5.12). Catalysed by demethylphylloquinone reductase: ndh-2 (AA637_13705).
(11) Demethylphylloquinol <=> Phylloquinol. Demethylphylloquinol + S-Adenosyl-L-methionine <=> Phylloquinol + S-Adenosyl-L-homocysteine (R04994, EC 2.1.1.329). Catalysed by demethylphylloquinol methyltransferase: menG (AA637_02565).

Reaction sequence 46 (genes listed for only part of it):
(1) GTP <=> 2,5-Diamino-6-(5-phospho-D-ribosylamino)pyrimidin-4(3H)-one. GTP + 4 H2O <=> Formate + 2,5-Diamino-6-(5-phospho-D-ribosylamino)pyrimidin-4(3H)-one + 2 Orthophosphate (R00425, EC 3.5.4.25). Catalysed by 3,4-dihydroxy 2-butanone 4-phosphate synthase / GTP cyclohydrolase II: ribB-ribA (AA637_00905).
(2) 2,5-Diamino-6-(5-phospho-D-ribosylamino)pyrimidin-4(3H)-one <=> 5-Amino-6-(5'-phosphoribosylamino)uracil. 2,5-Diamino-6-(5-phospho-D-ribosylamino)pyrimidin-4(3H)-one + H2O <=> 5-Amino-6-(5'-phosphoribosylamino)uracil + Ammonia (R03459, EC 3.5.4.26). Catalysed by diaminohydroxyphosphoribosylaminopyrimidine deaminase / 5-amino-6-(5-phosphoribosylamino)uracil reductase: ribD (AA637_15105).
(3) 5-Amino-6-(5'-phosphoribosylamino)uracil <=> 5-Amino-6-(5'-phospho-D-ribitylamino)uracil. 5-Amino-6-(5'-phospho-D-ribitylamino)uracil + NADP+ <=> 5-Amino-6-(5'-phosphoribosylamino)uracil + NADPH + H+ (R03458, EC 1.1.1.193). Catalysed by diaminohydroxyphosphoribosylaminopyrimidine deaminase / 5-amino-6-(5-phosphoribosylamino)uracil reductase: ribD.
(4) 5-Amino-6-(5'-phospho-D-ribitylamino)uracil <=> 5-Amino-6-(1-D-ribitylamino)uracil. Reaction R07280. No gene is listed for this step.
(5) New starting compound: D-Ribulose 5-phosphate <=> L-3,4-Dihydroxybutan-2-one 4-phosphate. D-Ribulose 5-phosphate <=> L-3,4-Dihydroxybutan-2-one 4-phosphate + Formate (R07281, EC 4.1.99.12). Catalysed by 3,4-dihydroxy 2-butanone 4-phosphate synthase / GTP cyclohydrolase II: ribB-ribA.
(6) 5-Amino-6-(1-D-ribitylamino)uracil + L-3,4-Dihydroxybutan-2-one 4-phosphate <=> 6,7-Dimethyl-8-(D-ribityl)lumazine. 5-Amino-6-(1-D-ribitylamino)uracil + L-3,4-Dihydroxybutan-2-one 4-phosphate <=> 6,7-Dimethyl-8-(D-ribityl)lumazine + 2 H2O + Orthophosphate (R04457, EC 2.5.1.78). Catalysed by 6,7-dimethyl-8-ribityllumazine synthase: ribH (AA637_12235).
(7) 6,7-Dimethyl-8-(D-ribityl)lumazine <=> Riboflavin. 2 6,7-Dimethyl-8-(D-ribityl)lumazine <=> Riboflavin + 5-Amino-6-(1-D-ribitylamino)uracil (R00066, EC 2.5.1.9). Catalysed by riboflavin synthase: ribE (AA637_09775).
(8) Riboflavin <=> FMN. ATP + Riboflavin <=> ADP + FMN (R00549, EC 2.7.1.26). Catalysed by riboflavin kinase / FMN adenylyltransferase: ribF (AA637_12415).
(9) FMN <=> FAD. ATP + FMN <=> Diphosphate + FAD (R00161, EC 2.7.7.2). Catalysed by riboflavin kinase / FMN adenylyltransferase: ribF.

Reaction sequence 47 (genes listed for only part of it):
(1) L-Methionine <=> S-Adenosyl-L-methionine. Orthophosphate + Diphosphate + S-Adenosyl-L-methionine <=> ATP + L-Methionine + H2O (R00177, EC 2.5.1.6). Catalysed by S-adenosylmethionine synthetase: metK (AA637_08405).
(2) S-Adenosyl-L-methionine <=> S-Adenosylmethioninamine. S-Adenosyl-L-methionine + H+ <=> S-Adenosylmethioninamine + CO2 (R00178, EC 4.1.1.50). Catalysed by S-adenosylmethionine decarboxylase: speD (AA637_10630).
(3) S-Adenosylmethioninamine <=> 5'-Methylthioadenosine. S-Adenosylmethioninamine + Putrescine <=> 5'-Methylthioadenosine + Spermidine (R01920, EC 2.5.1.16). Catalysed by spermidine synthase: speE (AA637_10250).
(4) 5'-Methylthioadenosine <=> 5-Methylthio-D-ribose. Reaction R01401. No gene is listed for this step.
(5) 5-Methylthio-D-ribose <=> S-Methyl-5-thio-D-ribose 1-phosphate. Reaction R04143. No gene is listed for this step.
Alternative to steps 4-5: 5'-Methylthioadenosine <=> S-Methyl-5-thio-D-ribose 1-phosphate. 5'-Methylthioadenosine + Orthophosphate <=> Adenine + S-Methyl-5-thio-D-ribose 1-phosphate (R01402, EC 2.4.2.28). Catalysed by 5'-methylthioadenosine phosphorylase: mtaP (AA637_11185); purine-nucleoside/S-methyl-5'-thioadenosine phosphorylase / adenosine deaminase: yfiH (AA637_08745).
(6) S-Methyl-5-thio-D-ribose 1-phosphate <=> S-Methyl-5-thio-D-ribulose 1-phosphate (R04420, EC 5.3.1.23). Catalysed by methylthioribose-1-phosphate isomerase: mtnA (AA637_03175).
(7) S-Methyl-5-thio-D-ribulose 1-phosphate <=> 2,3-Diketo-5-methylthiopentyl-1-phosphate. S-Methyl-5-thio-D-ribulose 1-phosphate <=> 2,3-Diketo-5-methylthiopentyl-1-phosphate + H2O (R07392, EC 4.2.1.109). Catalysed by methylthioribulose-1-phosphate dehydratase: mtnB (AA637_01915).
(8) 2,3-Diketo-5-methylthiopentyl-1-phosphate <=> 2-Hydroxy-3-keto-5-methylthiopentenyl-1-phosphate. Reaction R07393. No gene is listed for this step.
(9) 2-Hydroxy-3-keto-5-methylthiopentenyl-1-phosphate <=> 1,2-Dihydroxy-5-(methylthio)pent-1-en-3-one. Reaction R07394. No gene is listed for this step.
Alternative to steps 8-9: 2,3-Diketo-5-methylthiopentyl-1-phosphate <=> 1,2-Dihydroxy-5-(methylthio)pent-1-en-3-one. 2,3-Diketo-5-methylthiopentyl-1-phosphate + H2O <=> 1,2-Dihydroxy-5-(methylthio)pent-1-en-3-one + Orthophosphate (R07395, EC 3.1.3.77). Catalysed by enolase-phosphatase E1: mtnC (AA637_01925).
(10) 1,2-Dihydroxy-5-(methylthio)pent-1-en-3-one <=> 4-Methylthio-2-oxobutanoic acid. 1,2-Dihydroxy-5-(methylthio)pent-1-en-3-one + Oxygen <=> 4-Methylthio-2-oxobutanoic acid + Formate (R07364, EC 1.13.11.54). Catalysed by 1,2-dihydroxy-3-keto-5-methylthiopentene dioxygenase: mtnD (AA637_01920).
(11) 4-Methylthio-2-oxobutanoic acid => L-Methionine. Reaction R07396 or R12507. No gene is listed for this step.

Reaction sequence 48 (genes listed for only part of it):
(1) Malonyl-[acyl-carrier protein] <=> Malonyl-[acp] methyl ester. Reaction R09543. No gene is listed for this step.
(2) Malonyl-[acp] methyl ester <=> 3-Ketoglutaryl-[acp] methyl ester. Malonyl-[acp] methyl ester + Malonyl-[acyl-carrier protein] <=> 3-Ketoglutaryl-[acp] methyl ester + CO2 + Acyl-carrier protein (R10115, EC 2.3.1.179). Catalysed by 3-oxoacyl-[acyl-carrier-protein] synthase II: fabF, fabF-2.
(3) 3-Ketoglutaryl-[acp] methyl ester <=> 3-Hydroxyglutaryl-[acp] methyl ester. 3-Ketoglutaryl-[acp] methyl ester + NADPH + H+ <=> 3-Hydroxyglutaryl-[acp] methyl ester + NADP+ (R10116, EC 1.1.1.100). Catalysed by 3-oxoacyl-[acyl-carrier protein] reductase: fabG.
(4) 3-Hydroxyglutaryl-[acp] methyl ester <=> Enoylglutaryl-[acp] methyl ester. 3-Hydroxyglutaryl-[acp] methyl ester <=> Enoylglutaryl-[acp] methyl ester + H2O (R10117, EC 4.2.1.59). Catalysed by 3-hydroxyacyl-[acyl-carrier-protein] dehydratase: fabZ.
(5) Enoylglutaryl-[acp] methyl ester <=> Glutaryl-[acp] methyl ester. Enoylglutaryl-[acp] methyl ester + NADPH + H+ <=> Glutaryl-[acp] methyl ester + NADP+ (R10118, EC 1.3.1.10). Catalysed by enoyl-[acyl-carrier protein] reductase I: fabI.
(6) Glutaryl-[acp] methyl ester <=> 3-Ketopimeloyl-[acp] methyl ester. Glutaryl-[acp] methyl ester + Malonyl-[acyl-carrier protein] <=> 3-Ketopimeloyl-[acp] methyl ester + CO2 + Acyl-carrier protein (R10119, EC 2.3.1.179). Catalysed by 3-oxoacyl-[acyl-carrier-protein] synthase II: fabF, fabF-2.
(7) 3-Ketopimeloyl-[acp] methyl ester <=> 3-Hydroxypimeloyl-[acp] methyl ester. 3-Ketopimeloyl-[acp] methyl ester + NADPH + H+ <=> 3-Hydroxypimeloyl-[acp] methyl ester + NADP+ (R10120, EC 1.1.1.100). Catalysed by 3-oxoacyl-[acyl-carrier protein] reductase: fabG.
(8) 3-Hydroxypimeloyl-[acp] methyl ester <=> Enoylpimeloyl-[acp] methyl ester. 3-Hydroxypimeloyl-[acp] methyl ester <=> Enoylpimeloyl-[acp] methyl ester + H2O (R10121, EC 4.2.1.59). Catalysed by 3-hydroxyacyl-[acyl-carrier-protein] dehydratase: fabZ.
(9) Enoylpimeloyl-[acp] methyl ester <=> Pimeloyl-[acyl-carrier protein] methyl ester. Enoylpimeloyl-[acp] methyl ester + NADPH + H+ <=> Pimeloyl-[acyl-carrier protein] methyl ester + NADP+ (R10122, EC 1.3.1.10). Catalysed by enoyl-[acyl-carrier protein] reductase I: fabI.
(10) Pimeloyl-[acyl-carrier protein] methyl ester <=> Pimeloyl-[acyl-carrier protein]. Reaction R09725. No gene is listed for this step.

Reaction sequence 49 (genes listed for only part of it):
(1) L-Aspartate <=> 4-Phospho-L-aspartate. Reaction R00480 (lysC), as in step 1 of reaction sequence 10.
(2) 4-Phospho-L-aspartate <=> L-Aspartate 4-semialdehyde. Reaction R02291 (asd), as in step 2 of reaction sequence 10.
(3) L-Aspartate 4-semialdehyde <=> L-Homoserine. Reaction R01773 (metL), as in step 3 of reaction sequence 16. Alternatively: Reaction R01775 (metL), as in step 3 of reaction sequence 16.
(4) L-Homoserine <=> O-Succinyl-L-homoserine. Reaction R01777. No gene is listed for this step.
(5) O-Succinyl-L-homoserine <=> L-Cystathionine. Reaction R03260. No gene is listed for this step.
(6) From the product of step 3: L-Homoserine <=> O-Phospho-L-homoserine. Reaction R01771 (thrB1), as in step 4 of reaction sequence 16.
(7) O-Phospho-L-homoserine <=> L-Cystathionine. Reaction R13363. No gene is listed for this step.
(8) L-Cystathionine <=> L-Homocysteine. Reaction R01286. No gene is listed for this step.
(9) L-Homocysteine <=> L-Methionine. 5-Methyltetrahydrofolate + L-Homocysteine <=> Tetrahydrofolate + L-Methionine (R00946, EC 2.1.1.13). Catalysed by 5-methyltetrahydrofolate--homocysteine methyltransferase: metH (AA637_00045). Alternatively: 5-Methyltetrahydropteroyltri-L-glutamate + L-Homocysteine <=> Tetrahydropteroyltri-L-glutamate + L-Methionine (R04405, EC 2.1.1.14). Catalysed by 5-methyltetrahydropteroyltriglutamate--homocysteine methyltransferase: metE (AA637_04865).

Reaction sequence 50 (genes listed for only part of it):
(1) Phosphoenolpyruvate + D-Erythrose 4-phosphate <=> 2-Dehydro-3-deoxy-D-arabino-heptonate 7-phosphate. Phosphoenolpyruvate + D-Erythrose 4-phosphate + H2O <=> 2-Dehydro-3-deoxy-D-arabino-heptonate 7-phosphate + Orthophosphate (R01826, EC 2.5.1.54). Catalysed by 3-deoxy-7-phosphoheptulonate synthase: aroA2 (AA637_02540).
(2) 2-Dehydro-3-deoxy-D-arabino-heptonate 7-phosphate <=> 3-Dehydroquinate. 2-Dehydro-3-deoxy-D-arabino-heptonate 7-phosphate <=> 3-Dehydroquinate + Orthophosphate (R03083, EC 4.2.3.4). Catalysed by 3-dehydroquinate synthase: aroB (AA637_03580).
(3) 3-Dehydroquinate <=> 3-Dehydroshikimate. 3-Dehydroquinate <=> 3-Dehydroshikimate + H2O (R03084, EC 4.2.1.10). Catalysed by 3-dehydroquinate dehydratase II: aroQ (AA637_05535).
(4) 3-Dehydroshikimate <=> Shikimate. Reaction R02413. No gene is listed for this step.
(5) Shikimate <=> Shikimate 3-phosphate. ATP + Shikimate <=> ADP + Shikimate 3-phosphate (R02412, EC 2.7.1.71). Catalysed by shikimate kinase: aroK (AA637_13055).
(6) Shikimate 3-phosphate <=> 5-O-(1-Carboxyvinyl)-3-phosphoshikimate. Phosphoenolpyruvate + Shikimate 3-phosphate <=> Orthophosphate + 5-O-(1-Carboxyvinyl)-3-phosphoshikimate (R03460, EC 2.5.1.19). Catalysed by 3-phosphoshikimate 1-carboxyvinyltransferase: aroA (AA637_05095).
(7) 5-O-(1-Carboxyvinyl)-3-phosphoshikimate <=> Chorismate. 5-O-(1-Carboxyvinyl)-3-phosphoshikimate <=> Chorismate + Orthophosphate (R01714, EC 4.2.3.5). Catalysed by chorismate synthase: aroC (AA637_02145).

Reaction sequence 51:
(1) L-Glutamine <=> Carbamoyl phosphate. Reaction R00575 (carB, carA), as in step 2 of reaction sequence 17.
(2) Carbamoyl phosphate <=> N-Carbamoyl-L-aspartate. Carbamoyl phosphate + L-Aspartate <=> Orthophosphate + N-Carbamoyl-L-aspartate (R01397, EC 2.1.3.2). Catalysed by aspartate carbamoyltransferase catalytic subunit: pyrB (AA637_00410).
(3) N-Carbamoyl-L-aspartate <=> (S)-Dihydroorotate. (S)-Dihydroorotate + H2O <=> N-Carbamoyl-L-aspartate (R01993, EC 3.5.2.3). Catalysed by dihydroorotase: AA637_00220, AA637_00565.
(4) (S)-Dihydroorotate <=> Orotate. (S)-Dihydroorotate + Quinone <=> Orotate + Hydroquinone (R01868, EC 1.3.5.2). Catalysed by dihydroorotate dehydrogenase: pyrD (AA637_15065).
(5) Orotate + 5-Phospho-alpha-D-ribose 1-diphosphate <=> Orotidine 5'-phosphate. Orotidine 5'-phosphate + Diphosphate <=> Orotate + 5-Phospho-alpha-D-ribose 1-diphosphate (R01870, EC 2.4.2.10). Catalysed by orotate phosphoribosyltransferase: pyrE (AA637_10635).
(6) Orotidine 5'-phosphate <=> UMP. Orotidine 5'-phosphate <=> UMP + CO2 (R00965, EC 4.1.1.23). Catalysed by orotidine-5'-phosphate decarboxylase: pyrF (AA637_09270).

Reaction sequence 52 (genes listed for only part of it):
(1) Sulfur-carrier protein <=> Adenylyl-[sulfur-carrier protein]. Reaction R07459. No gene is listed for this step.
(2) Adenylyl-[sulfur-carrier protein] <=> Thiocarboxy-[sulfur-carrier protein]. Reaction R07461. No gene is listed for this step.
(3) New starting compound: Glycine <=> Iminoglycine. Glycine + Oxygen <=> Iminoglycine + Hydrogen peroxide (R07463, EC 1.4.3.19). Catalysed by glycine oxidase: AA637_15360.
(4) 1-Deoxy-D-xylulose 5-phosphate + Iminoglycine + Thiocarboxy-[sulfur-carrier protein] <=> 2-[(2R,5Z)-2-Carboxy-4-methylthiazol-5(2H)-ylidene]ethyl phosphate. 1-Deoxy-D-xylulose 5-phosphate + Iminoglycine + Thiocarboxy-[sulfur-carrier protein] <=> 2-[(2R,5Z)-2-Carboxy-4-methylthiazol-5(2H)-ylidene]ethyl phosphate + Sulfur-carrier protein + 2 H2O (R10247, EC 2.8.1.10). Catalysed by thiazole synthase: thiG (AA637_10420).
(5) 2-[(2R,5Z)-2-Carboxy-4-methylthiazol-5(2H)-ylidene]ethyl phosphate <=> 2-(2-Carboxy-4-methylthiazol-5-yl)ethyl phosphate. Reaction R09977. No gene is listed for this step.
(6) New starting compound: Aminoimidazole ribotide <=> 4-Amino-2-methyl-5-(phosphooxymethyl)pyrimidine. Aminoimidazole ribotide + S-Adenosyl-L-methionine <=> 4-Amino-2-methyl-5-(phosphooxymethyl)pyrimidine + 5'-Deoxyadenosine + L-Methionine + Formate + CO (R03472, EC 4.1.99.17). Catalysed by phosphomethylpyrimidine synthase: thiC (AA637_05830).
(7) 4-Amino-2-methyl-5-(phosphooxymethyl)pyrimidine <=> 4-Amino-5-hydroxymethyl-2-methylpyrimidine diphosphate. ATP + 4-Amino-2-methyl-5-(phosphooxymethyl)pyrimidine <=> ADP + 4-Amino-5-hydroxymethyl-2-methylpyrimidine diphosphate (R04509, EC 2.7.4.7). Catalysed by hydroxymethylpyrimidine/phosphomethylpyrimidine kinase: thiD (AA637_13560).
(8) 4-Amino-5-hydroxymethyl-2-methylpyrimidine diphosphate + 2-(2-Carboxy-4-methylthiazol-5-yl)ethyl phosphate <=> Thiamin monophosphate. 4-Amino-5-hydroxymethyl-2-methylpyrimidine diphosphate + 2-(2-Carboxy-4-methylthiazol-5-yl)ethyl phosphate <=> Thiamin monophosphate + Diphosphate + CO2 (R10712, EC 2.5.1.3). Catalysed by thiamine-phosphate pyrophosphorylase: thiE (AA637_02895).
(9) Thiamin monophosphate <=> Thiamin diphosphate. ATP + Thiamin monophosphate <=> ADP + Thiamin diphosphate (R00617, EC 2.7.4.16). Catalysed by thiamine-monophosphate kinase: thiL (AA637_01175).

Reaction sequence 53 (genes listed for only part of it):
(1) L-Glutamate <=> N-Acetyl-L-glutamate. Reaction R00259. No gene is listed for this step.
(2) N-Acetyl-L-glutamate <=> N-Acetyl-L-glutamate 5-phosphate. ATP + N-Acetyl-L-glutamate <=> ADP + N-Acetyl-L-glutamate 5-phosphate (R02649, EC 2.7.2.8). Catalysed by acetylglutamate kinase: argB (AA637_10750).
(3) N-Acetyl-L-glutamate 5-phosphate <=> N-Acetyl-L-glutamate 5-semialdehyde. N-Acetyl-L-glutamate 5-semialdehyde + Orthophosphate + NADP+ <=> N-Acetyl-L-glutamate 5-phosphate + NADPH + H+ (R03443, EC 1.2.1.38). Catalysed by N-acetyl-gamma-glutamyl-phosphate reductase: argC (AA637_14490).
(4) N-Acetyl-L-glutamate 5-semialdehyde <=> N-Acetylornithine. N-Acetylornithine + 2-Oxoglutarate <=> N-Acetyl-L-glutamate 5-semialdehyde + L-Glutamate (R02283, EC 2.6.1.11). Catalysed by acetylornithine/N-succinyldiaminopimelate aminotransferase: argD (AA637_07720).
(5) N-Acetylornithine + Carbamoyl phosphate <=> N-Acetyl-L-citrulline. Reaction R07245. No gene is listed for this step.
(6) N-Acetyl-L-citrulline <=> L-Citrulline. Reaction R09107. No gene is listed for this step.
(7) L-Citrulline + L-Aspartate <=> N-(L-Arginino)succinate. Reaction R01954 (argG), as in step 4 of reaction sequence 17.
(8) N-(L-Arginino)succinate <=> L-Arginine + Fumarate. Reaction R01086 (argH), as in step 5 of reaction sequence 17.

Reaction sequence 54 (genes listed for only part of it):
(1) UDP <=> dUDP. Reaction R02018 (nrdE, nrdF), as in step 7 of reaction sequence 11.
(2) dUDP <=> dUTP. Reaction R02331 (ndk), as in step 8 of reaction sequence 11.
(3) dUTP <=> dUMP. Reaction R02100. No gene is listed for this step.
(4) dUMP <=> dTMP. 5,10-Methylenetetrahydrofolate + dUMP + NADPH + H+ <=> Tetrahydrofolate + dTMP + NADP+ (R06613, EC 2.1.1.148). Catalysed by thymidylate synthase (FAD): thyX (AA637_10370).
(5) dTMP <=> dTDP. ATP + dTMP <=> ADP + dTDP (R02094, EC 2.7.4.9). Catalysed by dTMP kinase: tmk (AA637_12185).
(6) dTDP <=> dTTP. ATP + dTDP <=> ADP + dTTP (R02093, EC 2.7.4.6). Catalysed by nucleoside-diphosphate kinase: ndk.

Reaction sequence 55 (genes listed for only part of it):
(1) Oxaloacetate + Propanoyl-CoA <=> 2-Methylcitrate. 2-Methylcitrate + CoA <=> Propanoyl-CoA + Oxaloacetate + H2O (R00931, EC 2.3.3.5). Catalysed by 2-methylcitrate synthase: gltA.
(2) 2-Methylcitrate <=> 2-Methyl-trans-aconitate. Reaction R11263. No gene is listed for this step.
(3) 2-Methyl-trans-aconitate <=> (Z)-But-2-ene-1,2,3-tricarboxylate. Reaction R11264. No gene is listed for this step.
(4) (Z)-But-2-ene-1,2,3-tricarboxylate <=> (2S,3R)-3-Hydroxybutane-1,2,3-tricarboxylate. (2S,3R)-3-Hydroxybutane-1,2,3-tricarboxylate <=> (Z)-But-2-ene-1,2,3-tricarboxylate + H2O (R04425, EC 4.2.1.99). Catalysed by aconitate hydratase 2 / 2-methylisocitrate dehydratase: acnB.
(5) (2S,3R)-3-Hydroxybutane-1,2,3-tricarboxylate <=> Succinate. Reaction R00409. No gene is listed for this step.
(6) Succinate <=> Fumarate. Reaction R02164 (sdhA, sdhB, sdhC), as in step 8 of reaction sequence 42.
(7) Fumarate <=> (S)-Malate. Reaction R01082 (fumC), as in step 9 of reaction sequence 42.
(8) (S)-Malate <=> Oxaloacetate. Reaction R00342 (mdh), as in step 2 of reaction sequence 39.

Reaction sequence 56:
(1) L-Valine <=> 3-Methyl-2-oxobutanoic acid. Reaction R01214 (ilvE), as in step 5 of reaction sequence 4.

This pathway is Metabolic pathways - Cyanobacterium sp. HL-69.
KEGG pathway cyl01100
